One subsystem of Path2Models BMID000000142536, a genome-scale metabolic model of Corynebacterium pseudotuberculosis (strain C231): 46 reactions and 32 genes.
The model assigns no subsystems; reactions are grouped by the KEGG pathway of their KEGG reaction, so a group may be only a fragment of its pathway. Arrows are two-way because the pipeline did not curate directions.

reaction | equation | compartment | EC | gene rule | PMID
protoheme IX farnesyltransferase | H2O + heme b + Farnesyl diphosphate <=> diphosphate(3-) + ferroheme o | intracellular | 2.5.1.- | CpC231_1095 | -
R07412 | ferroheme o <=> heme a | intracellular | - | CpC231_1094 | -
L-glutamate:tRNA(Glu) ligase (AMP-forming) | ATP + L-glutamate + tRNA(Glu) <=> diphosphate(3-) + AMP + L-glutamyl-tRNA(Glu) | intracellular | 6.1.1.17, 6.1.1.24 | CpC231_0139 or CpC231_0903 | -
L-glutamate-semialdehyde: NADP+ oxidoreductase(L-glutamyl-tRNA(Glu)-forming) | H(+) + NADPH + L-glutamyl-tRNA(Glu) <=> (S)-4-amino-5-oxopentanoic acid zwitterion + NADP(+) + tRNA(Glu) | intracellular | 1.2.1.70 | CpC231_0276 | -
(S)-4-Amino-5-oxopentanoate 4,5-aminomutase | 5-aminolevulinate <=> (S)-4-amino-5-oxopentanoic acid zwitterion | intracellular | 5.4.3.8 | CpC231_0285 | -
R05812 | H(+) + cobalt-precorrin-6A + NADPH <=> NADP(+) + cobalt-dihydro-precorrin 6 | intracellular | 1.3.1.54 | CpC231_1022 | -
precorrin-6Y:NADP+ oxidoreductase | H(+) + H(+) + precorrin-6A + NADPH <=> NADP(+) + precorrin-6B | intracellular | 1.3.1.54 | CpC231_1022 | -
S-Adenosyl-L-methionine:1-precorrin-6Y C5,15-methyltransferase (C-12-decarboxylating) | 2 H(+) + CO(2) + precorrin-8X(7-) + 2 S-adenosyl-L-homocysteine <=> 2 S-adenosyl-L-methionine + precorrin-6B | intracellular | 2.1.1.132 | CpC231_1024 | -
coproporphyrinogen-III:S-adenosyl-L-methionine oxidoreductase(decarboxylating) | 2 CO(2) + 2 5'-deoxyadenosine + protoporphyrinogen(2-) + 2 L-methionine zwitterion <=> 2 S-adenosyl-L-methionine + coproporphyrinogen III(4-) | intracellular | 1.3.99.22 | CpC231_1531 | -
S-adenosyl-L-methionine:uroporphyrin-III C-methyltransferase | H(+) + 2 S-adenosyl-L-homocysteine + dihydrosirohydrochlorin <=> 2 S-adenosyl-L-methionine + uroporphyrinogen III(8-) | intracellular | 2.1.1.107 | CpC231_0278 or CpC231_1283 | -
S-adenosyl-L-methionine:cobalt-factor-II C20-methyltransferase | H(+) + S-adenosyl-L-homocysteine + cobalt-factor III <=> S-adenosyl-L-methionine + cobalt-sirohydrochlorin | intracellular | 2.1.1.151 | CpC231_1021 | -
R05809 | S-adenosyl-L-homocysteine + cobalt-precorrin 4 <=> S-adenosyl-L-methionine + cobalt-precorrin 3 | intracellular | 2.1.1.131 | CpC231_1021 | -
cobalt-precorrin-4 methyltransferase | H(+) + S-adenosyl-L-homocysteine + cobalt-precorrin 5 <=> S-adenosyl-L-methionine + cobalt-precorrin 4 | intracellular | 2.1.1.133 | CpC231_1023 | -
S-adenosyl-L-methionine:precorrin-4 C20-methyltransferase | H(+) + precorrin-3A(7-) + S-adenosyl-L-homocysteine <=> S-adenosyl-L-methionine + dihydrosirohydrochlorin | intracellular | 2.1.1.130 | CpC231_1021 | -
S-adenosyl-L-methionine:precorrin-3B C17-methyltransferase | 2 H(+) + precorrin-4(8-) + S-adenosyl-L-homocysteine <=> precorrin-3B(7-) + S-adenosyl-L-methionine | intracellular | 2.1.1.131 | CpC231_1021 | -
S-adenosyl-L-methionine:precorrin-4 C11 methyltransferase | H(+) + precorrin-5(8-) + S-adenosyl-L-homocysteine <=> precorrin-4(8-) + S-adenosyl-L-methionine | intracellular | 2.1.1.133 | CpC231_1023 | -
R05219 | 2 H(+) + precorrin-6A + S-adenosyl-L-homocysteine + acetate <=> precorrin-5(8-) + S-adenosyl-L-methionine + H2O | intracellular | 2.1.1.152 | CpC231_0629 | -
precorrin-3A,NADH:oxygen oxidoreductase (20-hydroxylating) | H(+) + NADH(2-) + precorrin-3A(7-) + dioxygen <=> precorrin-3B(7-) + H2O + NAD(+) | intracellular | 1.14.13.83 | CpC231_1019 | -
Uroporphyrinogen-III carboxy-lyase | 4 H(+) + uroporphyrinogen III(8-) <=> 4 CO(2) + coproporphyrinogen III(4-) | intracellular | 4.1.1.37 | CpC231_0282 | -
Uroporphyrinogen I carboxy-lyase | 4 H(+) + uroporphyrinogen I <=> 4 CO(2) + coproporphyrinogen I | intracellular | 4.1.1.37 | CpC231_0282 | -
Coproporphyrinogen:oxygen oxidoreductase(decarboxylating) | 2 H(+) + dioxygen + coproporphyrinogen III(4-) <=> 2 CO(2) + 2 H2O + protoporphyrinogen(2-) | intracellular | 1.3.3.3 | CpC231_1531 | -
protoporphyrinogen-IX:oxygen oxidoreductase | 3 hydrogen peroxide + Protoporphyrin <=> protoporphyrinogen(2-) + 3 dioxygen | intracellular | 1.3.3.4 | CpC231_0283 | -
Fe(II):oxygen oxidoreductase | 4 H(+) + 4 Fe(2+) + dioxygen <=> 4 Fe(3+) + 2 H2O | intracellular | 1.16.3.1 | CpC231_1674 | -
Hemoglobin:oxygen oxidoreductase (alpha-methylene-oxydizing, hydroxylating) | Fe(3+) + 3 H2O + carbon monoxide(1+) + biliverdin(2-) + FAD + globin <=> FADH2 + 3 dioxygen + hemoglobin | intracellular | 1.14.99.3 | CpC231_1480 | -
protoporphyrinogen IX:menaquinone oxidoreductase | Protoporphyrin + 3 Menaquinol <=> protoporphyrinogen(2-) + 3 Menaquinone | intracellular | 1.3.5.3 | CpC231_0283 | -
Hydroxymethylbilane hydro-lyase(cyclizing) | H2O + uroporphyrinogen III(8-) <=> preuroporphyrinogen(8-) | intracellular | 4.2.1.75 | CpC231_0278 | -
porphobilinogen:(4-[2-carboxyethyl]-3-[carboxymethyl]pyrrol-2-yl)methyltransferase (hydrolysing) | H2O + 4 porphobilinogen(1-) <=> 4 NH4(+) + preuroporphyrinogen(8-) | intracellular | 2.5.1.61, 4.2.1.24, 4.3.1.8 | CpC231_0277 | -
R05222 | H(+) + GTP + adenosylcobinamide phosphate(1-) <=> diphosphate(3-) + adenosylcobinamide-GDP | intracellular | 2.7.7.62 | CpC231_1428 | -
R05223 | H(+) + GMP(3-) + adenosylcobalamin <=> adenosylcobinamide-GDP + alpha-ribazole | intracellular | 2.7.8.26 | CpC231_1430 | -
protoheme ferro-lyase (protoporphyrin-forming) | 2 H(+) + heme b <=> Fe(2+) + Protoporphyrin | intracellular | 4.99.1.1 | CpC231_1070 | -
Magnesium-protoporphyrin IX chelatase | H2O + ATP + Mg(2+) + Protoporphyrin <=> 3 H(+) + ADP + phosphate + Mg-protoporphyrin | intracellular | 6.6.1.1 | CpC231_1290 | -
5-aminolevulinate hydro-lyase (adding 5-aminolevulinate and cyclizing; porphobilinogen-forming) | H(+) + 2 H2O + porphobilinogen(1-) <=> 2 5-aminolevulinate | intracellular | 4.2.1.24 | CpC231_0279 | -
Precorrin 8X 11,12-methylmutase | H(+) + precorrin-8X(7-) <=> hydrogenobyrinate | intracellular | 5.4.1.2 | CpC231_1020 | -
R05224 | 2 H2O + 2 ATP + 2 L-glutamine zwitterion + hydrogenobyrinate <=> 2 H(+) + 2 ADP + 2 L-glutamate + 2 phosphate + hydrogenobyrinate a,c-diamide | intracellular | 6.3.5.9 | CpC231_1287 | -
cobyrinate:L-glutamine amido-ligase (ADP-forming) | 2 H(+) + 2 ADP + 2 L-glutamate + 2 phosphate + cob(II)yrinic acid a,c diamide(4-) <=> cob(II)yrinate(6-) + 2 H2O + 2 ATP + 2 L-glutamine zwitterion | intracellular | 6.3.5.11 | CpC231_1287 | -
R05814 | cob(II)yrinate(6-) <=> cobalt-precorrin-8X | intracellular | 5.4.1.2 | CpC231_1020 | -
R05225 | 4 H(+) + 4 ADP + adenosylcobyrate + 4 L-glutamate + 4 phosphate <=> adenosylcob(III)yrinate a,c-diamide + 4 H2O + 4 ATP + 4 L-glutamine zwitterion | intracellular | 6.3.5.10 | CpC231_1295 | -
ATP:cob(I)yrinic acid-a,c-diamide Cobeta-adenosyltransferase | H(+) + ATP + Cob(I)yrinate a,c diamide <=> adenosylcob(III)yrinate a,c-diamide + triphosphate(4-) | intracellular | 2.5.1.17 | CpC231_1288 | -
ATP:cobinamide Cobeta-adenosyltransferase | H(+) + cob(I)inamide + ATP <=> triphosphate(4-) + adenosylcobinamide | intracellular | 2.5.1.17 | CpC231_1288 | -
R05221 | H(+) + ADP + adenosylcobinamide phosphate(1-) <=> ATP + adenosylcobinamide | intracellular | 2.7.1.156 | CpC231_1428 | -
R06558 | H(+) + GTP + adenosylcobinamide <=> H(+) + GDP(2-) + adenosylcobinamide phosphate(1-) | intracellular | 2.7.1.156 | CpC231_1428 | -
adenosylcobyric acid:(R)-1-aminopropan-2-yl phosphate ligase | H(+) + ADP + adenosylcobinamide phosphate(1-) + phosphate <=> (R)-1-ammoniopropan-2-yl phosphate(1-) + ATP + adenosylcobyrate | intracellular | 6.3.1.10 | CpC231_1495 | -
adenosylcobyric acid:(R)-1-aminopropan-2-ol ligase (ADP-forming) | H(+) + adenosylcobinamide + ADP + phosphate <=> (2R)-2-hydroxypropylammonium + ATP + adenosylcobyrate | intracellular | 6.3.1.10 | CpC231_1495 | -
adenosylcobinamide amidohydrolase | H2O + adenosylcobinamide <=> (2R)-2-hydroxypropylammonium + adenosylcobyrate | intracellular | 3.5.1.90 | CpC231_1495 | -
hydrogenobyrinic-acid-a,c-diamide:cobalt cobalt-ligase (ADP-forming) | H2O + ATP + Co(2+) + hydrogenobyrinate a,c-diamide <=> 3 H(+) + ADP + phosphate + cob(II)yrinic acid a,c diamide(4-) | intracellular | 6.6.1.2 | CpC231_1018 | -
Nicotinate-nucleotide:dimethylbenzimidazole phospho-D-ribosyltransferase | H(+) + alpha-ribazole 5'-phosphate(2-) + nicotinate <=> 5,6-dimethylbenzimidazole + nicotinate beta-D-ribonucleotide | intracellular | 2.4.2.21 | CpC231_1429 | -

Genes: CpC231_1531, CpC231_1095, CpC231_1070, CpC231_1674, CpC231_1290, CpC231_0283, CpC231_0282, CpC231_0278, CpC231_1283, CpC231_0277, CpC231_0279, CpC231_0285, CpC231_0276, CpC231_0139, CpC231_0903, CpC231_1021, CpC231_1023, CpC231_1022, CpC231_1019, CpC231_0629, CpC231_1020, CpC231_1287, CpC231_1018, CpC231_1288, CpC231_1295, CpC231_1428, CpC231_1430, CpC231_1429, CpC231_1094, CpC231_1495, CpC231_1024, CpC231_1480

Subsystem: Porphyrin and chlorophyll metabolism